Valine, leucine and isoleucine biosynthesis in Sphingobium chlorophenolicum L-1
Subsystem of KBase model GCF_000147835.2, a genome-scale metabolic model of Sphingobium chlorophenolicum L-1. It holds 8 reactions and 11 genes.
The model file names no subsystems; reactions are grouped by the subsystem or pathway that their identifiers have in BiGG, VMH, KEGG or MetaCyc, so a group may be only a fragment of its pathway.

- H2O + Acetyl-CoA + 3-Methyl-2-oxobutanoate → CoA + H+ + 2-Isopropylmalate in the cytosol. acetyl-CoA:3-methyl-2-oxobutanoate C-acetyltransferase (thioester-hydrolysing, carboxymethyl-forming) (EC 2.3.3.13, 4.1.3.12), encoded by SPHCH_RS02795. KEGG R01213.
- 2-Isopropylmalate ⇌ H2O + 2-Isopropylmaleate in the cytosol. 2-Isopropylmalate hydro-lyase (EC 4.2.1.33), encoded by (SPHCH_RS16375 and SPHCH_RS19210 and SPHCH_RS14220) or (SPHCH_RS16380 and SPHCH_RS19215 and SPHCH_RS14215) or (SPHCH_RS16375 and SPHCH_RS16380 and SPHCH_RS14220 and SPHCH_RS19215 and SPHCH_RS19210 and SPHCH_RS14215). KEGG R03968.
- 3-Isopropylmalate ⇌ H2O + 2-Isopropylmaleate in the cytosol. 3-Isopropylmalate hydro-lyase (EC 4.2.1.33), encoded by (SPHCH_RS16375 and SPHCH_RS19210 and SPHCH_RS14220) or (SPHCH_RS16380 and SPHCH_RS14215 and SPHCH_RS19215) or (SPHCH_RS16375 and SPHCH_RS16380 and SPHCH_RS14220 and SPHCH_RS19215 and SPHCH_RS19210 and SPHCH_RS14215). KEGG R04001.
- 2-Aceto-2-hydroxybutanoate ⇌ (R)-3-Hydroxy-3-methyl-2-oxopentanoate in the cytosol. (S)-2-Aceto-2-hydroxybutanoate:NADP+ oxidoreductase (isomerizing) (EC 1.1.1.86, 5.4.99.3), encoded by SPHCH_RS02805. KEGG R05069.
- NADP + 2,3-Dihydroxy-3-methylvalerate ⇌ NADPH + H+ + (R)-3-Hydroxy-3-methyl-2-oxopentanoate in the cytosol. (R)-2,3-Dihydroxy-3-methylpentanoate:NADP+ oxidoreductase (isomerizing) (EC 1.1.1.86), encoded by SPHCH_RS02805. KEGG R05068.
- NAD + 3-Isopropylmalate ⇌ NADH + H+ + 2-isopropyl-3-oxosuccinate in the cytosol. 3-Isopropylmalate:NAD+ oxidoreductase (EC 1.1.1.85), encoded by SPHCH_RS16440 and SPHCH_RS01855. KEGG R04426.
- 2,3-Dihydroxy-3-methylvalerate → H2O + 3MOP in the cytosol. (R)-2,3-Dihydroxy-3-methylpentanoate hydro-lyase (EC 4.2.1.9), encoded by SPHCH_RS14660. KEGG R05070.
- NADP + 2,3-Dihydroxy-isovalerate ⇌ NADPH + H+ + 2-Oxo-3-hydroxyisovalerate in the cytosol. (R)-2,3-Dihydroxy-3-methylbutanoate:NADP+ oxidoreductase (isomerizing) (EC 1.1.1.86), encoded by SPHCH_RS02805. KEGG R04440.

Genes: SPHCH_RS02795, SPHCH_RS02805, SPHCH_RS16375, SPHCH_RS19210, SPHCH_RS14220, SPHCH_RS16380, SPHCH_RS14215, SPHCH_RS19215, SPHCH_RS16440, SPHCH_RS01855, SPHCH_RS14660